Microbial metabolism in diverse environments - Paraburkholderia xenovorans LB400 (part 2 of 4)
KEGG pathway bxe01120
Organism: Paraburkholderia xenovorans LB400 (Prokaryotes > Bacteria > Betaproteobacteria > Paraburkholderia)
Projected from a reference pathway through KEGG orthologs, so not all of it need apply to this organism.

[Formaldehyde assimilation, serine pathway (module M00346, partly present)]
1. Glycine <=> L-Serine. 5,10-Methylenetetrahydrofolate + Glycine + H2O <=> Tetrahydrofolate + L-Serine (R00945, EC 2.1.2.1). Catalysed by glycine hydroxymethyltransferase: Bxe_A3914, Bxe_B1585.
2. L-Serine <=> Hydroxypyruvate. L-Serine + Glyoxylate <=> Hydroxypyruvate + Glycine (R00588, EC 2.6.1.45). Catalysed by alanine-glyoxylate transaminase / serine-glyoxylate transaminase / serine-pyruvate transaminase: Bxe_B3001.
3. Hydroxypyruvate <=> D-Glycerate. D-Glycerate + NAD+ <=> Hydroxypyruvate + NADH + H+ (R01388, EC 1.1.1.29, 1.1.1.81). Catalysed by glycerate dehydrogenase: Bxe_B0983; glyoxylate/hydroxypyruvate/2-ketogluconate reductase: Bxe_A1055, Bxe_A1982; glyoxylate/hydroxypyruvate reductase: Bxe_A4269, Bxe_B1490, Bxe_B1979, Bxe_C0770.
4. D-Glycerate <=> 2-Phospho-D-glycerate. D-Glycerate + ATP <=> 2-Phospho-D-glycerate + ADP (R08572, EC 2.7.1.165). Catalysed by glycerate 2-kinase: Bxe_A2298.
5. 2-Phospho-D-glycerate <=> Phosphoenolpyruvate. 2-Phospho-D-glycerate <=> Phosphoenolpyruvate + H2O (R00658, EC 4.2.1.11). Catalysed by enolase 1/2/3: Bxe_A1573.
6. Phosphoenolpyruvate <=> Oxaloacetate. Reaction R00345 (Bxe_A3412), as in step 3 of module M00173.
7. Oxaloacetate <=> (S)-Malate. Reaction R00342 (Bxe_B2898), as in step 8 of module M00982.
8. (S)-Malate <=> L-Malyl-CoA. Reaction R01256. No gene is listed for this step.
9. L-Malyl-CoA <=> Glyoxylate. Reaction R00473. No gene is listed for this step.
10. Glyoxylate <=> Glycine. Reaction R00588 (Bxe_B3001), as in step 2 of module M00346.

[Phenylacetate degradation, phenylaxetate => acetyl-CoA/succinyl-CoA (module M00878, partly present)]
1. Phenylacetic acid <=> Phenylacetyl-CoA. ATP + Phenylacetic acid + CoA <=> AMP + Diphosphate + Phenylacetyl-CoA (R02539, EC 6.2.1.30). Catalysed by phenylacetate-CoA ligase: Bxe_A0466, Bxe_C0919.
2. Phenylacetyl-CoA <=> 2-(1,2-Epoxy-1,2-dihydrophenyl)acetyl-CoA. Phenylacetyl-CoA + Oxygen + NADPH + H+ <=> 2-(1,2-Epoxy-1,2-dihydrophenyl)acetyl-CoA + H2O + NADP+ (R09838, EC 1.14.13.149). Catalysed by ring-1,2-phenylacetyl-CoA epoxidase subunit PaaA: Bxe_A0295; ring-1,2-phenylacetyl-CoA epoxidase subunit PaaB: Bxe_A0294; ring-1,2-phenylacetyl-CoA epoxidase subunit PaaC: Bxe_A0293; ring-1,2-phenylacetyl-CoA epoxidase subunit PaaD: Bxe_A0292; ring-1,2-phenylacetyl-CoA epoxidase subunit PaaE: Bxe_A0291.
3. 2-(1,2-Epoxy-1,2-dihydrophenyl)acetyl-CoA <=> 2-Oxepin-2(3H)-ylideneacetyl-CoA (R09837, EC 5.3.3.18). Catalysed by 2-(1,2-epoxy-1,2-dihydrophenyl)acetyl-CoA isomerase: Bxe_A0468, Bxe_C0269, Bxe_C0278, Bxe_C0330.
4. 2-Oxepin-2(3H)-ylideneacetyl-CoA <=> 3-Oxo-5,6-dehydrosuberyl-CoA semialdehyde. Reaction R09836. No gene is listed for this step.
5. 3-Oxo-5,6-dehydrosuberyl-CoA semialdehyde <=> 3-Oxo-5,6-dehydrosuberyl-CoA. Reaction R09820. No gene is listed for this step.
6. 3-Oxo-5,6-dehydrosuberyl-CoA <=> 5-Carboxy-2-pentenoyl-CoA. 3-Oxo-5,6-dehydrosuberyl-CoA + CoA <=> 5-Carboxy-2-pentenoyl-CoA + Acetyl-CoA (R09839, EC 2.3.1.223). Catalysed by 2-(1,2-epoxy-1,2-dihydrophenyl)acetyl-CoA isomerase: Bxe_A0468, Bxe_C0269, Bxe_C0278, Bxe_C0330.
7. 5-Carboxy-2-pentenoyl-CoA <=> (3S)-3-Hydroxyadipyl-CoA. 5-Carboxy-2-pentenoyl-CoA + H2O <=> (3S)-3-Hydroxyadipyl-CoA (R06942, EC 4.2.1.17). Catalysed by enoyl-CoA hydratase: Bxe_A0471; 3-hydroxyacyl-CoA dehydrogenase / enoyl-CoA hydratase / 3-hydroxybutyryl-CoA epimerase: Bxe_C0280.
8. (3S)-3-Hydroxyadipyl-CoA <=> 3-Oxoadipyl-CoA. (3S)-3-Hydroxyadipyl-CoA + NAD+ <=> 3-Oxoadipyl-CoA + NADH + H+ (R06941, EC 1.1.1.157, 1.1.1.35). Catalysed by 3-hydroxybutyryl-CoA dehydrogenase: Bxe_A3184, Bxe_B0376, Bxe_B2944, Bxe_C0277, Bxe_C0331, Bxe_C0596, Bxe_C0888, Bxe_C1031; 3-hydroxyacyl-CoA dehydrogenase / enoyl-CoA hydratase / 3-hydroxybutyryl-CoA epimerase: Bxe_C0280.
9. 3-Oxoadipyl-CoA <=> Succinyl-CoA. Succinyl-CoA + Acetyl-CoA <=> CoA + 3-Oxoadipyl-CoA (R00829, EC 2.3.1.16, 2.3.1.174). Catalysed by acetyl-CoA acyltransferase: Bxe_A2273, Bxe_A2764, Bxe_A4036, Bxe_C0597; 3-oxoadipyl-CoA thiolase: Bxe_A0469, pcaF (Bxe_B2167).

[Nicotinate degradation, nicotinate => fumarate (module M00622, partly present)]
1. Nicotinate <=> 6-Hydroxynicotinate. Nicotinate + H2O + 2 Ferricytochrome <=> 6-Hydroxynicotinate + 2 Ferrocytochrome + 2 H+ (R09473, EC 1.17.2.1). Catalysed by nicotinate dehydrogenase subunit A: Bxe_B0662; nicotinate dehydrogenase subunit B: Bxe_B0663, Bxe_B2505.
2. 6-Hydroxynicotinate <=> 2,5-Dihydroxypyridine. Reaction R08764. No gene is listed for this step.
3. 2,5-Dihydroxypyridine <=> N-Formylmaleamic acid. 2,5-Dihydroxypyridine + Oxygen <=> N-Formylmaleamic acid (R09125, EC 1.13.11.9). Catalysed by 2,5-dihydroxypyridine 5,6-dioxygenase: Bxe_C0216.
4. N-Formylmaleamic acid <=> Maleamate. N-Formylmaleamic acid + H2O <=> Maleamate + Formate (R09126, EC 3.5.1.106). Catalysed by N-formylmaleamate deformylase: Bxe_C0215.
5. Maleamate <=> Maleic acid. Maleic acid + Ammonia <=> Maleamate + H2O (R03540, EC 3.5.1.107). Catalysed by maleamate amidohydrolase: Bxe_C0217.
6. Maleic acid <=> Fumarate (R01087, EC 5.2.1.1). Catalysed by maleate isomerase: Bxe_C0068, Bxe_C0214, Bxe_C0733.

[Dimethylsulfoniopropionate (DMSP) degradation, demethylation pathway, DMSP => methanethiol (module M00990, partly present)]
1. S,S-Dimethyl-beta-propiothetin <=> 3-(Methylthio)propanoate. Reaction R10333. No gene is listed for this step.
2. 3-(Methylthio)propanoate <=> 3-(Methylthio)propanoyl-CoA. ATP + 3-(Methylthio)propanoate + CoA <=> AMP + Diphosphate + 3-(Methylthio)propanoyl-CoA (R10820, EC 6.2.1.44). Catalysed by 3-(methylthio)propionyl---CoA ligase: Bxe_A2275, Bxe_B0380, Bxe_B2782.
3. 3-(Methylthio)propanoyl-CoA <=> 3-(Methylthio)acryloyl-CoA. 3-(Methylthio)propanoyl-CoA + Acceptor <=> 3-(Methylthio)acryloyl-CoA + Reduced acceptor (R11130, EC 1.3.99.41). Catalysed by 3-(methylsulfanyl)propanoyl-CoA dehydrogenase: Bxe_A1000, Bxe_A4038, Bxe_B0379.
4. 3-(Methylthio)acryloyl-CoA <=> Methanethiol + Acetaldehyde. 3-(Methylthio)acryloyl-CoA + 2 H2O <=> Acetaldehyde + Methanethiol + CoA + CO2 (R10936, EC 4.2.1.155). Catalysed by (methylthio)acryloyl-CoA hydratase: Bxe_C0923.

[Further reactions]
  Acetyl-CoA <=> Malonyl-CoA. ATP + Acetyl-CoA + HCO3- <=> ADP + Orthophosphate + Malonyl-CoA (R00742, EC 6.4.1.2). Catalysed by acetyl-CoA carboxylase, biotin carboxylase subunit: Bxe_A0531; acetyl-CoA carboxylase carboxyl transferase subunit alpha: Bxe_A1628; acetyl-CoA carboxylase carboxyl transferase subunit beta: Bxe_B2878; acetyl-CoA carboxylase biotin carboxyl carrier protein: Bxe_A0532.
  3-Hydroxypropionyl-CoA <=> Propenoyl-CoA. 3-Hydroxypropionyl-CoA <=> Propenoyl-CoA + H2O (R03045, EC 4.2.1.17). Catalysed by enoyl-CoA hydratase: Bxe_A0471; 3-hydroxyacyl-CoA dehydrogenase / enoyl-CoA hydratase / 3-hydroxybutyryl-CoA epimerase: Bxe_C0280.
  Propenoyl-CoA <=> Propanoyl-CoA. Propanoyl-CoA + NADP+ <=> Propenoyl-CoA + NADPH + H+ (R00919, EC 1.3.1.-). Catalysed by acrylyl-CoA reductase (NADPH): Bxe_B1893.
  3-Methylfumaryl-CoA <=> (3S)-Citramalyl-CoA. 3-Methylfumaryl-CoA + H2O <=> (3S)-Citramalyl-CoA (R09282, EC 4.2.1.153). Catalysed by 3-methylfumaryl-CoA hydratase: Bxe_B2585, Bxe_C0575, Bxe_C0656.
  Crotonoyl-CoA <=> (S)-3-Hydroxybutanoyl-CoA. (S)-3-Hydroxybutanoyl-CoA <=> Crotonoyl-CoA + H2O (R03026, EC 4.2.1.17). Catalysed by enoyl-CoA hydratase: Bxe_A0471; 3-hydroxyacyl-CoA dehydrogenase / enoyl-CoA hydratase / 3-hydroxybutyryl-CoA epimerase: Bxe_C0280.
  (S)-3-Hydroxybutanoyl-CoA <=> Acetoacetyl-CoA. (S)-3-Hydroxybutanoyl-CoA + NAD+ <=> Acetoacetyl-CoA + NADH + H+ (R01975, EC 1.1.1.35). Catalysed by 3-hydroxyacyl-CoA dehydrogenase / enoyl-CoA hydratase / 3-hydroxybutyryl-CoA epimerase: Bxe_C0280; 3-hydroxyacyl-CoA dehydrogenase: Bxe_A1391, Bxe_A2274, Bxe_A4037.
  Acetoacetyl-CoA <=> Acetyl-CoA. 2 Acetyl-CoA <=> CoA + Acetoacetyl-CoA (R00238, EC 2.3.1.16, 2.3.1.9). Catalysed by acetyl-CoA C-acetyltransferase: Bxe_A2273, Bxe_A2335, Bxe_A2342, Bxe_A2763, Bxe_A2777, Bxe_A4255, Bxe_B0377, Bxe_B0739, Bxe_C0281, Bxe_C0332, Bxe_C0574, Bxe_C0915; acetyl-CoA acyltransferase: Bxe_A2273, Bxe_A2764, Bxe_A4036, Bxe_C0597.
  Acetoacetyl-CoA <=> (R)-3-Hydroxybutanoyl-CoA. (R)-3-Hydroxybutanoyl-CoA + NADP+ <=> Acetoacetyl-CoA + NADPH + H+ (R01977, EC 1.1.1.36). Catalysed by acetoacetyl-CoA reductase: Bxe_A2341, Bxe_B0354.
  Oxaloacetate + Acetyl-CoA <=> Citrate. Citrate + CoA <=> Acetyl-CoA + H2O + Oxaloacetate (R00351, EC 2.3.3.1, 2.3.3.5). Catalysed by citrate synthase: Bxe_A0781, Bxe_A1721, Bxe_A2716, Bxe_B1134, Bxe_B2890, Bxe_C0986; 2-methylcitrate synthase: Bxe_B2302, Bxe_B2900.
  Isocitrate <=> Oxalosuccinate. Isocitrate + NADP+ <=> Oxalosuccinate + NADPH + H+ (R01899, EC 1.1.1.42). Catalysed by isocitrate dehydrogenase: Bxe_A0797, Bxe_B0532.
  Oxalosuccinate <=> 2-Oxoglutarate. Oxalosuccinate <=> 2-Oxoglutarate + CO2 (R00268, EC 1.1.1.42). Catalysed by isocitrate dehydrogenase: Bxe_A0797, Bxe_B0532.
  2-Oxoglutarate <=> L-Glutamate. L-Glutamate + NADP+ + H2O <=> 2-Oxoglutarate + Ammonia + NADPH + H+ (R00248, EC 1.4.1.13, 1.4.1.3). Catalysed by glutamate dehydrogenase (NAD(P)+): Bxe_A0596; glutamate synthase (NADPH) large chain: Bxe_A0365; glutamate synthase (NADPH) small chain: Bxe_A0366.
  5-Oxopentanoate <=> Glutarate. 5-Oxopentanoate + NAD+ + H2O <=> Glutarate + NADH + H+ (R02401, EC 1.2.1.20). Catalysed by succinate-semialdehyde dehydrogenase / glutarate-semialdehyde dehydrogenase: Bxe_A2060, Bxe_B0833, Bxe_B1485, Bxe_B1976, Bxe_B2363, Bxe_B2498, Bxe_C0300, Bxe_C0523, Bxe_C0666, Bxe_C0768.
  Glutarate <=> Glutaryl-CoA. Glutarate + Succinyl-CoA <=> Glutaryl-CoA + Succinate (R13035, EC 2.8.3.-). Catalysed by glutaryl-CoA transferase: Bxe_A1310, Bxe_C0204.
  Glutaryl-CoA <=> Crotonoyl-CoA. Glutaryl-CoA + Electron-transferring flavoprotein <=> Crotonoyl-CoA + Reduced electron-transferring flavoprotein + CO2 (R02488, EC 1.3.8.6). Catalysed by glutaryl-CoA dehydrogenase: Bxe_A3904.
  L-Lysine <=> D-Lysine (R00460, EC 5.1.1.10). Catalysed by amino-acid racemase: Bxe_A1530.
  D-Lysine <=> 6-Amino-2-oxohexanoate (R13034). Catalysed by D-lysine oxidase: Bxe_B0799.
  Delta1-Piperideine-2-carboxylate <=> L-Pipecolate. L-Pipecolate + NADP+ <=> Delta1-Piperideine-2-carboxylate + NADPH + H+ (R02203, EC 1.5.1.1). Catalysed by 1-piperideine-2-carboxylate/1-pyrroline-2-carboxylate reductase [NAD(P)H]: Bxe_B1765.
  L-2-Aminoadipate 6-semialdehyde <=> L-2-Aminoadipate (R13037). Catalysed by L-aminoadipate-semialdehyde dehydrogenase: Bxe_B2578.
  p-Tolualdehyde <=> Toluate. p-Tolualdehyde + NADP+ + H2O <=> Toluate + NADPH + H+ (R05289, EC 1.2.1.28). Catalysed by benzaldehyde dehydrogenase (NAD): Bxe_C0302.
  2-Methylbenzaldehyde <=> o-Toluate. 2-Methylbenzaldehyde + NADP+ + H2O <=> o-Toluate + NADPH + H+ (R05663, EC 1.2.1.28). Catalysed by benzaldehyde dehydrogenase (NAD): Bxe_C0302.
  3-Methylbenzaldehyde <=> m-Methylbenzoate. 3-Methylbenzaldehyde + NADP+ + H2O <=> m-Methylbenzoate + NADPH + H+ (R05664, EC 1.2.1.28). Catalysed by benzaldehyde dehydrogenase (NAD): Bxe_C0302.
  CO2 <=> Formylmethanofuran. Formylmethanofuran + 2 Oxidized ferredoxin + H2O <=> Methanofuran + 2 Reduced ferredoxin + CO2 + 2 H+ (R03015, EC 1.2.7.12). Catalysed by formylmethanofuran dehydrogenase subunit A: fhcA (Bxe_B2462); formylmethanofuran dehydrogenase subunit B: fhcB (Bxe_B2461); formylmethanofuran dehydrogenase subunit C: fhcC (Bxe_B2464).
  Formylmethanofuran <=> 5-Formyl-5,6,7,8-tetrahydromethanopterin. Formylmethanofuran + 5,6,7,8-Tetrahydromethanopterin <=> Methanofuran + 5-Formyl-5,6,7,8-tetrahydromethanopterin (R03390, EC 2.3.1.101). Catalysed by formylmethanofuran--tetrahydromethanopterin N-formyltransferase: fhcD (Bxe_B2463).
  5-Formyl-5,6,7,8-tetrahydromethanopterin <=> 5,10-Methenyltetrahydromethanopterin. 5,10-Methenyltetrahydromethanopterin + H2O <=> 5-Formyl-5,6,7,8-tetrahydromethanopterin + H+ (R03464, EC 3.5.4.27). Catalysed by methenyltetrahydromethanopterin cyclohydrolase: mch (Bxe_B2433).
  Acetate <=> Acetyl-CoA. ATP + Acetate + CoA <=> AMP + Diphosphate + Acetyl-CoA (R00235, EC 6.2.1.1). Catalysed by acetyl-CoA synthetase: Bxe_A1395, Bxe_A1862, Bxe_A2769, Bxe_A3113, Bxe_A3573, Bxe_B1085.
  10-Formyltetrahydrofolate <=> 5,10-Methenyltetrahydrofolate. 5,10-Methenyltetrahydrofolate + H2O <=> 10-Formyltetrahydrofolate + H+ (R01655, EC 3.5.4.9). Catalysed by methylenetetrahydrofolate dehydrogenase (NADP+) / methenyltetrahydrofolate cyclohydrolase: Bxe_A1536.
  5,10-Methenyltetrahydrofolate <=> 5,10-Methylenetetrahydrofolate. 5,10-Methylenetetrahydrofolate + NADP+ <=> 5,10-Methenyltetrahydrofolate + NADPH (R01220, EC 1.5.1.5). Catalysed by methylenetetrahydrofolate dehydrogenase (NADP+) / methenyltetrahydrofolate cyclohydrolase: Bxe_A1536.
  5,10-Methylenetetrahydrofolate <=> 5-Methyltetrahydrofolate. 5-Methyltetrahydrofolate + NAD+ <=> 5,10-Methylenetetrahydrofolate + NADH + H+ (R07168, EC 1.5.1.54). Catalysed by methylenetetrahydrofolate reductase (NADH): Bxe_A0180.
  Naphthalene <=> cis-1,2-Dihydronaphthalene-1,2-diol. Naphthalene + Oxygen + NADH + H+ <=> cis-1,2-Dihydronaphthalene-1,2-diol + NAD+ (R02968, EC 1.14.12.12). Catalysed by naphthalene 1,2-dioxygenase ferredoxin component: Bxe_C0940.
  (2R)-3-Sulfolactate <=> 3-Sulfopyruvate. (2R)-3-Sulfolactate + NAD+ <=> 3-Sulfopyruvate + NADH + H+ (R07136, EC 1.1.1.37). Catalysed by malate dehydrogenase: Bxe_B2898.
  D-Galactonate <=> 2-Dehydro-3-deoxy-D-galactonate. D-Galactonate <=> 2-Dehydro-3-deoxy-D-galactonate + H2O (R03033, EC 4.2.1.6). Catalysed by galactonate dehydratase: Bxe_A0656, Bxe_B0994.
  L-Aspartate <=> 4-Phospho-L-aspartate. ATP + L-Aspartate <=> ADP + 4-Phospho-L-aspartate (R00480, EC 2.7.2.4). Catalysed by aspartate kinase: Bxe_A1630.
  4-Phospho-L-aspartate <=> L-Aspartate 4-semialdehyde. L-Aspartate 4-semialdehyde + Orthophosphate + NADP+ <=> 4-Phospho-L-aspartate + NADPH + H+ (R02291, EC 1.2.1.11). Catalysed by aspartate-semialdehyde dehydrogenase: Bxe_B2885.
  D-Altronate <=> 2-Dehydro-3-deoxy-D-gluconate. D-Altronate <=> 2-Dehydro-3-deoxy-D-gluconate + H2O (R01540, EC 4.2.1.7). Catalysed by altronate dehydratase large subunit: Bxe_B2960.
  2-Dehydro-3-deoxy-D-gluconate <=> 2-Dehydro-3-deoxy-6-phospho-D-gluconate. ATP + 2-Dehydro-3-deoxy-D-gluconate <=> ADP + 2-Dehydro-3-deoxy-6-phospho-D-gluconate (R01541, EC 2.7.1.45). Catalysed by 2-dehydro-3-deoxygluconokinase: Bxe_A1980, Bxe_A2336.
  3-Oxopropanoate <=> Acetyl-CoA. 3-Oxopropanoate + CoA + NAD+ <=> Acetyl-CoA + CO2 + NADH + H+ (R00705, EC 1.2.1.18, 1.2.1.27). Catalysed by malonate-semialdehyde dehydrogenase (acetylating) / methylmalonate-semialdehyde dehydrogenase: Bxe_A0015, Bxe_A3576, Bxe_B1086, Bxe_B2023, Bxe_C0244.
  3-Oxopropanoate <=> Acetyl-CoA. 3-Oxopropanoate + CoA + NADP+ <=> Acetyl-CoA + CO2 + NADPH + H+ (R00706, EC 1.2.1.18). Catalysed by malonate-semialdehyde dehydrogenase (acetylating) / methylmalonate-semialdehyde dehydrogenase: Bxe_A0015, Bxe_A3576, Bxe_B1086, Bxe_B2023, Bxe_C0244.
  Benzaldehyde <=> Benzoate. Benzaldehyde + NAD+ + H2O <=> Benzoate + NADH + H+ (R01419, EC 1.2.1.28). Catalysed by benzaldehyde dehydrogenase (NAD): Bxe_C0302.
  Phthalate <=> cis-4,5-Dihydroxycyclohexa-1(6),2-diene-1,2-dicarboxylate. Phthalate + Oxygen + NADH + H+ <=> cis-4,5-Dihydroxycyclohexa-1(6),2-diene-1,2-dicarboxylate + NAD+ (R03630, EC 1.14.12.7). Catalysed by phthalate 4,5-dioxygenase: Bxe_A3529, Bxe_A3537, Bxe_B2370.
  4,5-Dihydroxyphthalate <=> 3,4-Dihydroxybenzoate. 4,5-Dihydroxyphthalate <=> 3,4-Dihydroxybenzoate + CO2 (R01635, EC 4.1.1.55). Catalysed by 4,5-dihydroxyphthalate decarboxylase: Bxe_A2046, Bxe_B2513.
  Methanol <=> Formaldehyde. Methanol + 2 Ferricytochrome cL <=> Formaldehyde + 2 Ferrocytochrome cL + 2 H+ (R01146, EC 1.1.2.10). Catalysed by lanthanide-dependent methanol dehydrogenase: Bxe_B2427.
  Thiosulfate <=> Sulfate. Thiosulfate + 5 H2O + 8 Ferricytochrome c <=> 2 Sulfate + 8 Ferrocytochrome c + 10 H+ (R10151). Catalysed by sulfane dehydrogenase subunit SoxC: Bxe_A2166, Bxe_C0151; S-disulfanyl-L-cysteine oxidoreductase SoxD: Bxe_A2167, Bxe_C0152.
  Salicylate <=> 2,5-Dihydroxybenzoate. Salicylate + NADH + Oxygen + H+ <=> 2,5-Dihydroxybenzoate + NAD+ + H2O (R07709, EC 1.14.13.172). Catalysed by naphthalene 1,2-dioxygenase ferredoxin component: Bxe_C0940.
  Salicylate <=> 2,5-Dihydroxybenzoate. Salicylate + NADPH + Oxygen + H+ <=> 2,5-Dihydroxybenzoate + NADP+ + H2O (R07710, EC 1.14.13.172). Catalysed by naphthalene 1,2-dioxygenase ferredoxin component: Bxe_C0940.
  Acetaldehyde <=> Acetate. Acetaldehyde + NAD+ + H2O <=> Acetate + NADH + H+ (R00710, EC 1.2.1.3). Catalysed by aldehyde dehydrogenase (NAD+): Bxe_A0172, Bxe_A1944, Bxe_A3401, Bxe_A3599, Bxe_B0975, Bxe_B1400, Bxe_B1492, Bxe_B2149, Bxe_B2260, Bxe_B2718, Bxe_C0773, Bxe_C1274; alcohol / (R,R)-butanediol / aldehyde dehydrogenase: Bxe_C1356.
  Acetaldehyde <=> Acetate. Acetaldehyde + NADP+ + H2O <=> Acetate + NADPH + H+ (R00711, EC 1.2.1.-). Catalysed by aldehyde dehydrogenase: Bxe_A4441, Bxe_B0305.
  Acetylene <=> Ethylene. Acetylene + Reduced ferredoxin + 2 H+ + ATP + H2O <=> Ethylene + Oxidized ferredoxin + ADP + Orthophosphate (R05496, EC 1.18.6.1). Catalysed by nitrogenase molybdenum-iron protein alpha chain: nifD (Bxe_B1466); nitrogenase iron protein NifH: nifH (Bxe_B1465); nitrogenase molybdenum-iron protein beta chain: nifK (Bxe_B1467).
  Glycolate <=> Glyoxylate. Glycolate + NADP+ <=> Glyoxylate + NADPH + H+ (R00465, EC 1.1.1.79). Catalysed by glyoxylate/hydroxypyruvate/2-ketogluconate reductase: Bxe_A1055, Bxe_A1982; glyoxylate/hydroxypyruvate reductase: Bxe_A4269, Bxe_B1490, Bxe_B1979, Bxe_C0770.
  Glycolate <=> Glyoxylate. Glycolate + Oxygen <=> Glyoxylate + Hydrogen peroxide (R00475, EC 1.1.3.15). Catalysed by glycolate dehydrogenase FAD-linked subunit: Bxe_A2219, Bxe_A3978; glycolate dehydrogenase FAD-binding subunit: Bxe_A2220, Bxe_A3979; glycolate dehydrogenase iron-sulfur subunit: Bxe_A2221, Bxe_A3980.
  Glycolate <=> Glyoxylate. Glycolate + Acceptor <=> Glyoxylate + Reduced acceptor (R00476, EC 1.1.99.14). Catalysed by glycolate dehydrogenase FAD-linked subunit: Bxe_A2219, Bxe_A3978; glycolate dehydrogenase FAD-binding subunit: Bxe_A2220, Bxe_A3979; glycolate dehydrogenase iron-sulfur subunit: Bxe_A2221, Bxe_A3980.
  Glycolate <=> Glyoxylate. Glycolate + NAD+ <=> Glyoxylate + NADH + H+ (R00717, EC 1.1.1.29). Catalysed by glycerate dehydrogenase: Bxe_B0983.
  Succinate + 2-Hydroxy-2,4-pentadienoate <=> 2-Hydroxy-6-oxonona-2,4-diene-1,9-dioate. 2-Hydroxy-2,4-pentadienoate + Succinate <=> 2-Hydroxy-6-oxonona-2,4-diene-1,9-dioate + H2O (R02603, EC 3.7.1.14). Catalysed by 2-hydroxy-6-oxonona-2,4-dienedioate hydrolase: Bxe_B2323.
  Succinate <=> Succinyl-CoA. Succinyl-CoA + Acetate <=> Acetyl-CoA + Succinate (R10343, EC 2.8.3.18). Catalysed by succinyl-CoA:acetate CoA-transferase: Bxe_B0292, Bxe_B0397, Bxe_B1860.
  Fumarate + Acetoacetate <=> 4-Fumarylacetoacetate. Acetoacetate + Fumarate <=> 4-Fumarylacetoacetate + H2O (R01364, EC 3.7.1.2). Catalysed by fumarylacetoacetase: Bxe_A2724, Bxe_A3899, Bxe_B2528, Bxe_C0995; fumarylacetoacetate (FAA) hydrolase: Bxe_A4235, Bxe_C0905.
  (S)-Malate <=> Glyoxylate. (S)-Malate + CoA <=> Acetyl-CoA + H2O + Glyoxylate (R00472, EC 2.3.3.9). Catalysed by malate synthase: Bxe_A1647, Bxe_A2223.
  Pyruvate <=> Phosphoenolpyruvate. ATP + Pyruvate <=> ADP + Phosphoenolpyruvate (R00200, EC 2.7.1.40). Catalysed by pyruvate kinase: Bxe_A0690.
  Phosphoenolpyruvate <=> 3-Phosphonopyruvate (R00661, EC 5.4.2.9). Catalysed by phosphoenolpyruvate phosphomutase: Bxe_B2235.
  3-Phosphonopyruvate <=> Phosphonoacetaldehyde. 3-Phosphonopyruvate <=> Phosphonoacetaldehyde + CO2 (R04053, EC 4.1.1.82). Catalysed by phosphonopyruvate decarboxylase: Bxe_B2234.
  Phosphonoacetaldehyde <=> Acetaldehyde. Phosphonoacetaldehyde + H2O <=> Acetaldehyde + Orthophosphate (R00747, EC 3.11.1.1). Catalysed by phosphonoacetaldehyde hydrolase: Bxe_A2117.
  Phosphonoacetaldehyde <=> Phosphonoacetate. Phosphonoacetaldehyde + NAD+ + H2O <=> Phosphonoacetate + NADH + H+ (R04251, EC 1.2.1.-). Catalysed by phosphonoacetaldehyde dehydrogenase: Bxe_B1869.
  Phosphonoacetate <=> Acetate. Phosphonoacetate + H2O <=> Acetate + Orthophosphate (R00318, EC 3.11.1.2). Catalysed by phosphonoacetate hydrolase: Bxe_B1870.
  Pyruvate <=> Acetyl-CoA. Pyruvate + CoA + NAD+ <=> Acetyl-CoA + CO2 + NADH + H+ (R00209, EC 1.2.1.104). Catalysed by pyruvate dehydrogenase E1 component: Bxe_A1541, Bxe_A4472, Bxe_C1063; dihydrolipoyl dehydrogenase: Bxe_A1543, Bxe_A2810, Bxe_B0582, Bxe_C0853; pyruvate dehydrogenase E2 component (dihydrolipoyllysine-residue acetyltransferase): Bxe_A1542, Bxe_B0315, Bxe_C0854.
  Pyruvate + Succinate semialdehyde <=> 2,4-Dihydroxyhept-2-enedioate. Succinate semialdehyde + Pyruvate <=> 2,4-Dihydroxyhept-2-enedioate (R01647, EC 4.1.2.52). Catalysed by 4-hydroxy-2-oxoheptanedioate aldolase: Bxe_B2034.
  Succinate semialdehyde <=> Succinate. Succinate semialdehyde + NAD+ + H2O <=> Succinate + NADH + H+ (R00713, EC 1.2.1.16). Catalysed by succinate-semialdehyde dehydrogenase / glutarate-semialdehyde dehydrogenase: Bxe_A2060, Bxe_B0833, Bxe_B1485, Bxe_B1976, Bxe_B2363, Bxe_B2498, Bxe_C0300, Bxe_C0523, Bxe_C0666, Bxe_C0768.
  Succinate semialdehyde <=> Succinate. Succinate semialdehyde + NADP+ + H2O <=> Succinate + NADPH + H+ (R00714, EC 1.2.1.16, 1.2.1.79). Catalysed by succinate-semialdehyde dehydrogenase / glutarate-semialdehyde dehydrogenase: Bxe_A2060, Bxe_B0833, Bxe_B1485, Bxe_B1976, Bxe_B2363, Bxe_B2498, Bxe_C0300, Bxe_C0523, Bxe_C0666, Bxe_C0768.
  (S)-3-Hydroxybutanoyl-CoA <=> Acetoacetyl-CoA. (S)-3-Hydroxybutanoyl-CoA + NADP+ <=> Acetoacetyl-CoA + NADPH + H+ (R01976, EC 1.1.1.157). Catalysed by 3-hydroxybutyryl-CoA dehydrogenase: Bxe_A3184, Bxe_B0376, Bxe_B2944, Bxe_C0277, Bxe_C0331, Bxe_C0596, Bxe_C0888, Bxe_C1031.
  2-Hydroxymuconate semialdehyde <=> 3-Carboxy-2-hydroxymuconate semialdehyde. 2-Hydroxymuconate semialdehyde + CO2 <=> 3-Carboxy-2-hydroxymuconate semialdehyde (R02763, EC 4.1.1.-). Catalysed by HCOMODA/2-hydroxy-3-carboxy-muconic semialdehyde decarboxylase: Bxe_A3551.
  4-Methylcatechol <=> 3-Methyl-cis,cis-hexadienedioate. 4-Methylcatechol + Oxygen <=> 3-Methyl-cis,cis-hexadienedioate (R05299, EC 1.13.11.1). Catalysed by catechol 1,2-dioxygenase: catA.
  3-Methyl-cis,cis-hexadienedioate <=> 3-Methylmuconolactone (R09229, EC 5.5.1.1). Catalysed by muconate cycloisomerase: catB.
  Oxaloacetate <=> Phosphoenolpyruvate. GTP + Oxaloacetate <=> GDP + Phosphoenolpyruvate + CO2 (R00431, EC 4.1.1.32). Catalysed by phosphoenolpyruvate carboxykinase (GTP): Bxe_A4422.
  Oxaloacetate <=> Phosphoenolpyruvate. ITP + Oxaloacetate <=> IDP + Phosphoenolpyruvate + CO2 (R00726, EC 4.1.1.32). Catalysed by phosphoenolpyruvate carboxykinase (GTP): Bxe_A4422.
  L-Glutamate <=> L-Glutamine. 2 L-Glutamate + NADP+ <=> L-Glutamine + 2-Oxoglutarate + NADPH + H+ (R00114, EC 1.4.1.13). Catalysed by glutamate synthase (NADPH) large chain: Bxe_A0365; glutamate synthase (NADPH) small chain: Bxe_A0366.
  L-Glutamate <=> 2-Oxoglutarate. L-Glutamate + NAD+ + H2O <=> 2-Oxoglutarate + Ammonia + NADH + H+ (R00243, EC 1.4.1.2, 1.4.1.3). Catalysed by glutamate dehydrogenase (NAD(P)+): Bxe_A0596; glutamate dehydrogenase: Bxe_B0842.
  2-Oxoglutarate <=> Succinyl-CoA. 2-Oxoglutarate + CoA + NAD+ <=> Succinyl-CoA + CO2 + NADH + H+ (R08549, EC 1.2.1.105). Catalysed by 2-oxoglutarate dehydrogenase E1 component: Bxe_A2812; dihydrolipoyl dehydrogenase: Bxe_A1543, Bxe_A2810, Bxe_B0582, Bxe_C0853; 2-oxoglutarate dehydrogenase E2 component (dihydrolipoamide succinyltransferase): Bxe_A2811.
  L-Glutamate <=> 4-Aminobutanoate. L-Glutamate <=> 4-Aminobutanoate + CO2 (R00261, EC 4.1.1.15). Catalysed by glutamate decarboxylase: Bxe_A3826, Bxe_C0551.
  4-Aminobutanoate <=> Succinate semialdehyde. 4-Aminobutanoate + 2-Oxoglutarate <=> Succinate semialdehyde + L-Glutamate (R01648, EC 2.6.1.19). Catalysed by 4-aminobutyrate aminotransferase: Bxe_B0834, Bxe_B1978.
  L-Glutamate <=> L-Glutamyl-tRNA(Glu). tRNA(Glu) + L-Glutamate + ATP <=> L-Glutamyl-tRNA(Glu) + Diphosphate + AMP (R05578, EC 6.1.1.17). Catalysed by glutamyl-tRNA synthetase: Bxe_A1642.
  L-Glutamyl-tRNA(Glu) <=> (S)-4-Amino-5-oxopentanoate. L-Glutamyl-tRNA(Glu) + NADPH + H+ <=> (S)-4-Amino-5-oxopentanoate + tRNA(Glu) + NADP+ (R04109, EC 1.2.1.70). Catalysed by glutamyl-tRNA reductase: Bxe_A0437.
  (S)-4-Amino-5-oxopentanoate <=> 5-Aminolevulinate. 5-Aminolevulinate <=> (S)-4-Amino-5-oxopentanoate (R02272, EC 5.4.3.8). Catalysed by glutamate-1-semialdehyde 2,1-aminomutase: Bxe_A0896.
  5-Aminolevulinate <=> Porphobilinogen. 2 5-Aminolevulinate <=> Porphobilinogen + 2 H2O (R00036, EC 4.2.1.24). Catalysed by porphobilinogen synthase: Bxe_A0344.
  Porphobilinogen <=> Hydroxymethylbilane. 4 Porphobilinogen + H2O <=> Hydroxymethylbilane + 4 Ammonia (R00084, EC 2.5.1.61). Catalysed by hydroxymethylbilane synthase: Bxe_A3411.
  Hydroxymethylbilane <=> Uroporphyrinogen III. Hydroxymethylbilane <=> Uroporphyrinogen III + H2O (R03165, EC 4.2.1.75). Catalysed by uroporphyrinogen III methyltransferase / synthase: Bxe_A3410.
  Uroporphyrinogen III <=> Precorrin 2. 2 S-Adenosyl-L-methionine + Uroporphyrinogen III <=> 2 S-Adenosyl-L-homocysteine + Precorrin 2 (R03194, EC 2.1.1.107). Catalysed by uroporphyrin-III C-methyltransferase: Bxe_A2215, Bxe_A3659, Bxe_B1649; uroporphyrinogen III methyltransferase / synthase: Bxe_A3410.
  Isocitrate <=> Glyoxylate. Isocitrate <=> Succinate + Glyoxylate (R00479, EC 4.1.3.1). Catalysed by isocitrate/methylisocitrate lyase: Bxe_A1651.
  Isocitrate <=> 2-Oxoglutarate. Isocitrate + NAD+ <=> 2-Oxoglutarate + CO2 + NADH + H+ (R00709, EC 1.1.1.41). Catalysed by isocitrate dehydrogenase (NAD+): Bxe_C0665.
  3-Phospho-D-glycerate <=> 3-Phosphonooxypyruvate. 3-Phospho-D-glycerate + NAD+ <=> 3-Phosphonooxypyruvate + NADH + H+ (R01513, EC 1.1.1.95). Catalysed by D-3-phosphoglycerate dehydrogenase / 2-oxoglutarate reductase: Bxe_A4423, Bxe_B1744, Bxe_B2128.
  Glycerone phosphate <=> Methylglyoxal. Glycerone phosphate <=> Methylglyoxal + Orthophosphate (R01016, EC 4.2.3.3). Catalysed by methylglyoxal synthase: Bxe_A3256.
  D-Fructose 6-phosphate <=> D-Erythrose 4-phosphate. D-Fructose 6-phosphate + Orthophosphate <=> Acetyl phosphate + D-Erythrose 4-phosphate + H2O (R00761, EC 4.1.2.22). Catalysed by xylulose-5-phosphate/fructose-6-phosphate phosphoketolase: Bxe_B1345.
  D-Ribose 5-phosphate <=> 5-Phospho-alpha-D-ribose 1-diphosphate. ATP + D-Ribose 5-phosphate <=> AMP + 5-Phospho-alpha-D-ribose 1-diphosphate (R01049, EC 2.7.6.1). Catalysed by ribose-phosphate pyrophosphokinase: Bxe_A4133.
  D-Lysine <=> 6-Amino-2-oxohexanoate. D-Lysine + 2-Oxo acid <=> 6-Amino-2-oxohexanoate + D-Amino acid (R02851, EC 2.6.1.21). Catalysed by D-alanine transaminase: Bxe_A4217.
  Delta1-Piperideine-2-carboxylate <=> L-Pipecolate. L-Pipecolate + NAD+ <=> Delta1-Piperideine-2-carboxylate + NADH + H+ (R02201, EC 1.5.1.1). Catalysed by 1-piperideine-2-carboxylate/1-pyrroline-2-carboxylate reductase [NAD(P)H]: Bxe_B1765.
  L-Serine <=> O-Acetyl-L-serine. L-Serine + Acetyl-CoA <=> O-Acetyl-L-serine + CoA (R00586, EC 2.3.1.30). Catalysed by serine O-acetyltransferase: Bxe_A1621, Bxe_B0616, Bxe_B1555, Bxe_B2247, Bxe_C0121.
  Hydrogen sulfide + O-Acetyl-L-serine <=> Acetate + L-Cysteine. O-Acetyl-L-serine + Hydrogen sulfide <=> L-Cysteine + Acetate (R00897, EC 2.5.1.47). Catalysed by cysteine synthase: Bxe_C0241.
  L-Serine <=> 5,10-Methylenetetrahydromethanopterin. L-Serine + 5,6,7,8-Tetrahydromethanopterin <=> 5,10-Methylenetetrahydromethanopterin + Glycine + H2O (R09099, EC 2.1.2.1). Catalysed by glycine hydroxymethyltransferase: Bxe_A3914, Bxe_B1585.
  5,10-Methylenetetrahydromethanopterin <=> 5,10-Methenyltetrahydromethanopterin. 5,10-Methylenetetrahydromethanopterin + NADP+ <=> 5,10-Methenyltetrahydromethanopterin + NADPH (R08059, EC 1.5.1.-). Catalysed by methylene-tetrahydromethanopterin dehydrogenase: mtdB (Bxe_B2431).
  2-Phospho-D-glycerate <=> 3-Phospho-D-glycerate (R01518, EC 5.4.2.11). Catalysed by 2,3-bisphosphoglycerate-dependent phosphoglycerate mutase: Bxe_A4181, Bxe_B0981; 2,3-bisphosphoglycerate-dependent phosphoglycerate mutase: Bxe_A0613.
  alpha-D-Glucose 6-phosphate <=> beta-D-Fructose 6-phosphate (R02740, EC 5.3.1.9). Catalysed by glucose-6-phosphate isomerase: Bxe_A2287.
  Toluate <=> cis-1,2-Dihydroxy-4-methylcyclohexa-3,5-diene-1-carboxylate. Toluate + Oxygen + NADPH + H+ <=> cis-1,2-Dihydroxy-4-methylcyclohexa-3,5-diene-1-carboxylate + NADP+ (R05291, EC 1.14.12.-). Catalysed by benzoate/toluate 1,2-dioxygenase subunit alpha: benA; benzoate/toluate 1,2-dioxygenase subunit beta: benB; benzoate/toluate 1,2-dioxygenase reductase component: benC.
  cis-1,2-Dihydroxy-4-methylcyclohexa-3,5-diene-1-carboxylate <=> 4-Methylcatechol. cis-1,2-Dihydroxy-4-methylcyclohexa-3,5-diene-1-carboxylate + NADP+ <=> 4-Methylcatechol + CO2 + NADPH + H+ (R05293, EC 1.3.1.67). Catalysed by dihydroxycyclohexadiene carboxylate dehydrogenase: benD.
  Homogentisate <=> 4-Maleylacetoacetate. Homogentisate + Oxygen <=> 4-Maleylacetoacetate (R02519, EC 1.13.11.5). Catalysed by homogentisate 1,2-dioxygenase: Bxe_A2725, Bxe_A3900, Bxe_C0994, Bxe_C1025.
  4-Maleylacetoacetate <=> 4-Fumarylacetoacetate (R03181, EC 5.2.1.2). Catalysed by maleylacetoacetate isomerase: Bxe_A2629, Bxe_A2723, Bxe_A4141, Bxe_A4524.
  2,5-Dihydroxybenzoate <=> Maleylpyruvate. 2,5-Dihydroxybenzoate + Oxygen <=> Maleylpyruvate (R02656, EC 1.13.11.4). Catalysed by gentisate 1,2-dioxygenase: Bxe_A2627, Bxe_A4526.
  3-Fumarylpyruvate <=> Fumarate + Pyruvate. 3-Fumarylpyruvate + H2O <=> Fumarate + Pyruvate (R01085, EC 3.7.1.20). Catalysed by fumarylpyruvate hydrolase: Bxe_A2628, Bxe_A4142, Bxe_A4525.
  4-Hydroxybenzoate <=> Phenol. 4-Hydroxybenzoate <=> Phenol + CO2 (R01238, EC 4.1.1.61). Catalysed by flavin prenyltransferase: Bxe_A0433, Bxe_B2351, Bxe_B2525, Bxe_C1168.
